One subsystem of 2702.103 (emmamglass/Gardnerella_Pangenome), a genome-scale metabolic model of Gardnerella vaginalis: 7 reactions and 7 genes.
The model file names no subsystems; reactions are grouped by the subsystem or pathway that their identifiers have in BiGG, VMH, KEGG or MetaCyc, so a group may be only a fragment of its pathway.
Identifiers like gvh:HMPREF9231_1244 are KEGG genes, often of other species, which seem to stand in for this genome's matching genes.

- Glycerol-3-phosphate + NAD ⇌ NADH + H+ + Glycerone-phosphate in the cytosol. 1.1.1.8-RXN (EC 1.1.1.94), encoded by gvh:HMPREF9231_1244.
- NADP + Glycerol-3-phosphate ⇌ NADPH + H+ + Glycerone-phosphate in the cytosol. Glycerol-3-Phosphate Dehydrogenase (Nad(P)+)-(Nadp) (EC 1.1.1.94), encoded by gvh:HMPREF9231_1244.
- 2 Phosphatidylglycerol ⇌ Glycerol + Cardiolipin in the cytosol. cardiolipin synthase (EC 2.7.8.-), encoded by xph:XppCFBP6546_13635.
- CDP-diacylglycerol + Phosphatidylglycerol ⇌ CMP + Cardiolipin + H+ in the cytosol. Cdp-Diacylglycerol:Phosphatidylglycerol 3-Phosphatidyltransferase (EC 2.7.8.-), encoded by gvg:HMPREF0421_20814.
- ps_BS + H+ ⇌ Phosphatidylethanolamine + CO2 in the cytosol. Phsophatidyl-L-serine carboxy-lyase (EC 4.1.1.65), encoded by tts:Ththe16_1193.
- CTP + 1,2-diacyl-sn-glycerol 3-phosphate ⇌ CDP-diacylglycerol + PPi in the cytosol. CTP:phosphatidate cytidyltransferase (EC 2.7.7.41), encoded by gvg:HMPREF0421_20811.
- Glycerol-3-phosphate + CDP-diacylglycerol ⇌ Phosphatidylglycerophosphate + CMP + H+ in the cytosol. CDPdiacylglycerol:sn-glycerol-3-phosphate 3-phosphatidyltransferase (EC 2.7.8.5), encoded by gvg:HMPREF0421_20870 or gvg:HMPREF0421_20860.

Subsystem: Glycerophospholipid metabolism